A KEGG organism pathway
Organism: Ralstonia solanacearum CMR15 (Prokaryotes > Bacteria > Betaproteobacteria > Ralstonia)
The steps and any description are KEGG's general ones. This genome's genes are matched to them by orthology.

Reactions:
* Ubiquinone + NADH + H+ => Ubiquinol + NAD+. Ubiquinone + NADH + H+ + 4 H+ <=> Ubiquinol + NAD+ + 4 H+ (R11945, EC 7.1.1.2). Catalysed by NADH-quinone oxidoreductase subunit A: nuoA (CMR15_11314); NADH-quinone oxidoreductase subunit B: nuoB (CMR15_11315); NADH-quinone oxidoreductase subunit C: nuoC (CMR15_11316).

Name of this pathway: Oxidative phosphorylation - Ralstonia solanacearum CMR15
KEGG pathway rsm00190
Class: Metabolism > Energy metabolism

Modules complete in this genome:
* Cytochrome c oxidase, cbb3-type (M00156)
* NADH:quinone oxidoreductase, prokaryotes (M00144)
* Succinate dehydrogenase, prokaryotes (M00149)
* Cytochrome bc1 complex respiratory unit (M00151)
* Cytochrome c oxidase, prokaryotes (M00155)
* Cytochrome o ubiquinol oxidase (M00417)
* F-type ATPase, prokaryotes and chloroplasts (M00157)
